A KEGG organism pathway
Organism: Paenibacillus polymyxa SQR-21 (Prokaryotes > Bacteria > Bacilli > Paenibacillus)
Genes are placed on KEGG's reference pathway by orthology. The organism may not use every step.

Reactions
- 4-Methylcatechol => 2-Hydroxy-5-methyl-cis,cis-muconic semialdehyde. 4-Methylcatechol + Oxygen <=> 2-Hydroxy-5-methyl-cis,cis-muconic semialdehyde (R05295, EC 1.13.11.2). Catalysed by catechol 2,3-dioxygenase: PPSQR21_025980.
- 2,3-Dihydroxytoluene => 2-Hydroxy-6-keto-2,4-heptadienoate. 2,3-Dihydroxytoluene + Oxygen <=> 2-Hydroxy-6-keto-2,4-heptadienoate (R04089, EC 1.13.11.2). Catalysed by catechol 2,3-dioxygenase: PPSQR21_025980.

This pathway is Xylene degradation - Paenibacillus polymyxa SQR-21.
KEGG pathway ppq00622
Class: Metabolism > Xenobiotics biodegradation and metabolism
